One subsystem of EMBL GEMs Bacillus massiliosenegalensis JC6, a genome-scale metabolic model of Bacillus massiliosenegalensis JC6: 48 reactions and 25 genes.
The model file names no subsystems; reactions are grouped by the subsystem or pathway that their identifiers have in BiGG, VMH, KEGG or MetaCyc, so a group may be only a fragment of its pathway.

reaction | equation | compartment | EC | gene rule | PMID
Acyl-CoA dehydrogenase (butanoyl-CoA) | Butanoyl-CoA + Flavin adenine dinucleotide oxidized <=> Crotonoyl-CoA + Flavin adenine dinucleotide reduced | cytosol | 1.3.99.3 | WP_019152597.1 or WP_019153113.1 | -
3-hydroxyacyl-CoA dehydratase (3-hydroxybutanoyl-CoA) | (S)-3-Hydroxybutanoyl-CoA <=> Crotonoyl-CoA + H2O | cytosol | 4.2.1.55 | WP_019153114.1 or WP_019153373.1 or WP_034658383.1 | -
Acyl-CoA dehydrogenase (hexanoyl-CoA) | Flavin adenine dinucleotide oxidized + Hexanoyl-CoA (n-C6:0CoA) <=> Flavin adenine dinucleotide reduced + Trans-Hex-2-enoyl-CoA | cytosol | 1.3.99.3 | WP_019152597.1 or WP_019153113.1 | -
3-hydroxyacyl-CoA dehydratase (3-hydroxyhexanoyl-CoA) | (S)-3-Hydroxyhexanoyl-CoA <=> H2O + Trans-Hex-2-enoyl-CoA | cytosol | 4.2.1.74 | WP_019153083.1 or WP_019153114.1 or WP_019153373.1 or WP_019154749.1 or WP_034658383.1 | -
Acyl-CoA dehydrogenase (octanoyl-CoA) | Flavin adenine dinucleotide oxidized + Octanoyl-CoA (n-C8:0CoA) <=> Flavin adenine dinucleotide reduced + Trans-Oct-2-enoyl-CoA | cytosol | 1.3.99.3 | WP_019152597.1 or WP_019153113.1 | -
3-hydroxyacyl-CoA dehydratase (3-hydroxyoctanoyl-CoA) | (S)-3-Hydroxyoctanoyl-CoA <=> H2O + Trans-Oct-2-enoyl-CoA | cytosol | 4.2.1.74 | WP_019153083.1 or WP_019153114.1 or WP_019153373.1 or WP_019154749.1 or WP_034658383.1 | -
Acyl-CoA dehydrogenase (dodecanoyl-CoA) | Dodecanoyl-CoA (n-C12:0CoA) + Flavin adenine dinucleotide oxidized => Trans-Dodec-2-enoyl-CoA + Flavin adenine dinucleotide reduced | cytosol | 1.3.99.3 | WP_019152597.1 or WP_019153113.1 | -
3-hydroxyacyl-CoA dehydratase (3-hydroxydodecanoyl-CoA) | (S)-3-Hydroxydodecanoyl-CoA <=> Trans-Dodec-2-enoyl-CoA + H2O | cytosol | 4.2.1.74 | WP_019153114.1 or WP_019153373.1 or WP_034658383.1 | -
Acyl-CoA dehydrogenase (tetradecanoyl-CoA) | Flavin adenine dinucleotide oxidized + Tetradecanoyl-CoA (n-C14:0CoA) <=> Flavin adenine dinucleotide reduced + Trans-Tetradec-2-enoyl-CoA | cytosol | 1.3.99.3 | WP_019152597.1 or WP_019153113.1 | -
3-cis-2-trans-enoyl-CoA isomerase | Tetradecenoyl-CoA (n-C14:1CoA) <=> Trans-Tetradec-2-enoyl-CoA | cytosol | 5.3.3.8 | WP_019153114.1 or WP_019153373.1 or WP_019155055.1 or WP_034658383.1 | -
3-hydroxyacyl-CoA dehydratase (3-hydroxytetradecanoyl-CoA) | (S)-3-Hydroxytetradecanoyl-CoA <=> H2O + Trans-Tetradec-2-enoyl-CoA | cytosol | 4.2.1.74 | WP_019153083.1 or WP_019153114.1 or WP_019153373.1 or WP_019154749.1 or WP_034658383.1 | -
Acyl-CoA dehydrogenase (octadecanoyl-CoA) | Flavin adenine dinucleotide oxidized + Stearoyl-CoA (n-C18:0CoA) <=> Flavin adenine dinucleotide reduced + Trans-Octadec-2-enoyl-CoA | cytosol | - | WP_019152597.1 or WP_019153113.1 | -
3-cis-2-trans-enoyl-CoA isomerase | Octadecenoyl-CoA (n-C18:1CoA) <=> Trans-Octadec-2-enoyl-CoA | cytosol | 5.3.3.8 | WP_019153114.1 or WP_019153373.1 or WP_019155055.1 or WP_034658383.1 | -
3-hydroxyacyl-CoA dehydratase (3-hydroxyoctadecanoyl-CoA) | (S)-3-Hydroxyoctadecanoyl-CoA <=> H2O + Trans-Octadec-2-enoyl-CoA | cytosol | 4.2.1.134 | WP_019153114.1 or WP_019153373.1 or WP_034658383.1 | -
3-cis-2-trans-enoyl-CoA isomerase | Hexadecenoyl-CoA (n-C16:1CoA) <=> Trans-Hexadec-2-enoyl-CoA | cytosol | 5.3.3.8 | WP_019153114.1 or WP_019153373.1 or WP_019155055.1 or WP_034658383.1 | -
Acyl-CoA dehydrogenase (hexadecanoyl-CoA) | Flavin adenine dinucleotide oxidized + Palmitoyl-CoA (n-C16:0CoA) <=> Flavin adenine dinucleotide reduced + Trans-Hexadec-2-enoyl-CoA | cytosol | 1.3.99.3 | WP_019152597.1 or WP_019153113.1 | -
3-hydroxyacyl-CoA dehydratase (3-hydroxyhexadecanoyl-CoA) | (S)-3-Hydroxyhexadecanoyl-CoA <=> H2O + Trans-Hexadec-2-enoyl-CoA | cytosol | 4.2.1.74 | WP_019153083.1 or WP_019153114.1 or WP_019153373.1 or WP_019154749.1 or WP_034658383.1 | -
3-hydroxyacyl-CoA dehydrogenase (acetoacetyl-CoA) | (S)-3-Hydroxybutanoyl-CoA + Nicotinamide adenine dinucleotide => Acetoacetyl-CoA + H+ + Nicotinamide adenine dinucleotide - reduced | cytosol | 1.1.1.35 | WP_019155055.1 or WP_019155589.1 | -
Acetyl-CoA C-acetyltransferase | 2 Acetyl-CoA <=> Acetoacetyl-CoA + Coenzyme A | cytosol | 2.3.1.9 | WP_019153110.1 or WP_019154000.1 or WP_019155590.1 | -
3-ketoacyl-CoA thiolase | Acetoacetyl-CoA + Coenzyme A => 2 Acetyl-CoA | cytosol | 2.3.1.9 | WP_019155590.1 | -
Acetyl-CoA C-acyltransferase (butanoyl-CoA) (r) | Acetyl-CoA + Butanoyl-CoA <=> 3-Oxohexanoyl-CoA + Coenzyme A | cytosol | 2.3.1.9 | WP_019153110.1 or WP_019155590.1 or WP_019156207.1 | -
3-hydroxyacyl-CoA dehydrogenase (3-oxohexanoyl-CoA) | 3-Oxohexanoyl-CoA + H+ + Nicotinamide adenine dinucleotide - reduced <=> (S)-3-Hydroxyhexanoyl-CoA + Nicotinamide adenine dinucleotide | cytosol | 1.1.1.35 | WP_026073549.1 | -
3-hydroxyacyl-CoA dehydrogenase (3-oxohexanoyl-CoA) | (S)-3-Hydroxyhexanoyl-CoA + Nicotinamide adenine dinucleotide => 3-Oxohexanoyl-CoA + H+ + Nicotinamide adenine dinucleotide - reduced | cytosol | 1.1.1.35 | WP_019155055.1 or WP_019155589.1 | -
Acetyl-CoA C-acyltransferase (hexanoyl-CoA) (r) | Acetyl-CoA + Hexanoyl-CoA (n-C6:0CoA) <=> 3-Oxooctanoyl-CoA + Coenzyme A | cytosol | 2.3.1.9 | WP_019153110.1 or WP_019155590.1 or WP_019156207.1 | -
3-hydroxyacyl-CoA dehydrogenase (3-oxooctanoyl-CoA) | 3-Oxooctanoyl-CoA + H+ + Nicotinamide adenine dinucleotide - reduced <=> (S)-3-Hydroxyoctanoyl-CoA + Nicotinamide adenine dinucleotide | cytosol | 1.1.1.35 | WP_026073549.1 | -
3-hydroxyacyl-CoA dehydrogenase (3-oxooctanoyl-CoA) | (S)-3-Hydroxyoctanoyl-CoA + Nicotinamide adenine dinucleotide => 3-Oxooctanoyl-CoA + H+ + Nicotinamide adenine dinucleotide - reduced | cytosol | 1.1.1.35 | WP_019155055.1 or WP_019155589.1 | -
Acetyl-CoA C-acyltransferase (octanoyl-CoA) (r) | Acetyl-CoA + Octanoyl-CoA (n-C8:0CoA) <=> 3-Oxodecanoyl-CoA + Coenzyme A | cytosol | 2.3.1.9 | WP_019153110.1 or WP_019155590.1 or WP_019156207.1 | -
3-hydroxyacyl-CoA dehydrogenase (3-oxodecanoyl-CoA) | 3-Oxodecanoyl-CoA + H+ + Nicotinamide adenine dinucleotide - reduced <=> (S)-3-Hydroxydecanoyl-CoA + Nicotinamide adenine dinucleotide | cytosol | 1.1.1.35 | WP_026073549.1 | -
3-hydroxyacyl-CoA dehydratase (3-hydroxydecanoyl-CoA) | (S)-3-Hydroxydecanoyl-CoA <=> Trans-Dec-2-enoyl-CoA + H2O | cytosol | 4.2.1.74 | WP_019153083.1 or WP_019153114.1 or WP_019153373.1 or WP_019154749.1 or WP_034658383.1 | -
Acyl-CoA dehydrogenase (decanoyl-CoA) | Decanoyl-CoA (n-C10:0CoA) + Flavin adenine dinucleotide oxidized <=> Trans-Dec-2-enoyl-CoA + Flavin adenine dinucleotide reduced | cytosol | 1.3.99.3 | WP_019152597.1 or WP_019153113.1 | -
3-hydroxyacyl-CoA dehydrogenase (3-oxodecanoyl-CoA) | (S)-3-Hydroxydecanoyl-CoA + Nicotinamide adenine dinucleotide => 3-Oxodecanoyl-CoA + H+ + Nicotinamide adenine dinucleotide - reduced | cytosol | 1.1.1.35 | WP_019155055.1 or WP_019155589.1 | -
Acetyl-CoA C-acyltransferase (dodecanoyl-CoA) (r) | Acetyl-CoA + Dodecanoyl-CoA (n-C12:0CoA) <=> 3-Oxotetradecanoyl-CoA + Coenzyme A | cytosol | 2.3.1.9 | WP_019153110.1 or WP_019155590.1 | -
3-hydroxyacyl-CoA dehydrogenase (3-oxotetradecanoyl-CoA) | 3-Oxotetradecanoyl-CoA + H+ + Nicotinamide adenine dinucleotide - reduced <=> (S)-3-Hydroxytetradecanoyl-CoA + Nicotinamide adenine dinucleotide | cytosol | 1.1.1.35 | WP_026073549.1 | -
3-hydroxyacyl-CoA dehydrogenase (3-oxotetradecanoyl-CoA) | (S)-3-Hydroxytetradecanoyl-CoA + Nicotinamide adenine dinucleotide => 3-Oxotetradecanoyl-CoA + H+ + Nicotinamide adenine dinucleotide - reduced | cytosol | 1.1.1.35 | WP_019155055.1 or WP_019155589.1 | -
Acetyl-CoA C-acyltransferase (tetradecanoyl-CoA) (r) | Acetyl-CoA + Tetradecanoyl-CoA (n-C14:0CoA) <=> 3-Oxohexadecanoyl-CoA + Coenzyme A | cytosol | 2.3.1.9 | WP_019153110.1 or WP_019155590.1 or WP_019156207.1 | -
3-hydroxyacyl-CoA dehydrogenase (3-oxohexadecanoyl-CoA) | 3-Oxohexadecanoyl-CoA + H+ + Nicotinamide adenine dinucleotide - reduced <=> (S)-3-Hydroxyhexadecanoyl-CoA + Nicotinamide adenine dinucleotide | cytosol | 1.1.1.35 | WP_026073549.1 | -
3-hydroxyacyl-CoA dehydrogenase (3-oxohexadecanoyl-CoA) | (S)-3-Hydroxyhexadecanoyl-CoA + Nicotinamide adenine dinucleotide => 3-Oxohexadecanoyl-CoA + H+ + Nicotinamide adenine dinucleotide - reduced | cytosol | 1.1.1.35 | WP_019155055.1 or WP_019155589.1 | -
Acetyl-CoA acyltransferase (hexadecanoyl-CoA), (r) | 3-Oxooctadecanoyl-CoA + Coenzyme A <=> Acetyl-CoA + Palmitoyl-CoA (n-C16:0CoA) | cytosol | - | WP_019153110.1 or WP_019155590.1 | -
Acetyl-CoA carboxylase | Acetyl-CoA + ATP + Bicarbonate => ADP + H+ + Malonyl-CoA + Phosphate | cytosol | 6.4.1.2 | (WP_019152897.1 and WP_019154425.1) or (WP_019154461.1 and WP_019154462.1 and WP_019154822.1 and WP_019154823.1 and WP_019156010.1) | -
Malonyl-CoA-ACP transacylase | Acyl carrier protein + Malonyl-CoA <=> Coenzyme A + Malonyl-[acyl-carrier protein] | cytosol | 2.3.1.86 | WP_019153573.1 or (WP_019152819.1 and WP_019153573.1) | -
Beta-ketoacyl-ACP synthase | Acetyl-ACP + H+ + Malonyl-[acyl-carrier protein] => Acyl carrier protein + Acetoacetyl-ACP + CO2 | cytosol | 2.3.1.86 | WP_019153574.1 or WP_019156730.1 | -
Acetyl-CoA ACP transacylase | Acyl carrier protein + Acetyl-CoA <=> Acetyl-ACP + Coenzyme A | cytosol | 2.3.1.86 | WP_019153574.1 or WP_019156730.1 | -
Beta-ketoacyl-ACP synthase (2) | Acetyl-CoA + H+ + Malonyl-[acyl-carrier protein] => Acetoacetyl-ACP + CO2 + Coenzyme A | cytosol | 2.3.1.180 | WP_019153574.1 or WP_019156730.1 | -
Malonyl-ACP decarboxylase | H+ + Malonyl-[acyl-carrier protein] => Acetyl-ACP + CO2 | cytosol | 4.1.1.87 | WP_019153574.1 or WP_019156730.1 | -
3-hydroxyacyl-CoA dehydrogenase (3-oxooctadecanoyl-CoA) | (S)-3-Hydroxyoctadecanoyl-CoA + Nicotinamide adenine dinucleotide => 3-Oxooctadecanoyl-CoA + H+ + Nicotinamide adenine dinucleotide - reduced | cytosol | 1.1.1.35 | WP_019155055.1 | -
Acetyl-CoA C-acyltransferase (decanoyl-CoA) (r) | 3-Oxododecanoyl-CoA + Coenzyme A => Acetyl-CoA + Decanoyl-CoA (n-C10:0CoA) | cytosol | 2.3.1.9 | WP_019153110.1 or WP_019155590.1 | -
3-hydroxyacyl-CoA dehydrogenase (3-oxododecanoyl-CoA) | 3-Oxododecanoyl-CoA + H+ + Nicotinamide adenine dinucleotide - reduced <=> (S)-3-Hydroxydodecanoyl-CoA + Nicotinamide adenine dinucleotide | cytosol | 1.1.1.35 | WP_026073549.1 | -
3-hydroxyacyl-CoA dehydrogenase (3-oxododecanoyl-CoA) | (S)-3-Hydroxydodecanoyl-CoA + Nicotinamide adenine dinucleotide => 3-Oxododecanoyl-CoA + H+ + Nicotinamide adenine dinucleotide - reduced | cytosol | 1.1.1.35 | WP_019155055.1 or WP_019155589.1 | -

Subsystem: Membrane Lipid Metabolism